Ubiquinone and other terpenoid-quinone biosynthesis - Pseudoalteromonas sp. A25
KEGG pathway psaz00130
Organism: Pseudoalteromonas sp. A25 (Prokaryotes > Bacteria > other Gammaproteobacteria > Pseudoalteromonas)
Derived from the reference map by orthology, which does not show that the pathway is active here.
Class: Metabolism > Metabolism of cofactors and vitamins

Ubiquinone biosynthesis, prokaryotes, chorismate (+ polyprenyl-PP) => ubiquinol (module M00117, complete in this genome)
1. Chorismate <=> 4-Hydroxybenzoate. 4-Hydroxybenzoate + Pyruvate <=> Chorismate (R01302, EC 4.1.3.40). Catalysed by chorismate lyase: ubiC (PA25_07670).
2. 4-Hydroxybenzoate + all-trans-Polyprenyl diphosphate => 4-Hydroxy-3-polyprenylbenzoate. all-trans-Polyprenyl diphosphate + 4-Hydroxybenzoate <=> 4-Hydroxy-3-polyprenylbenzoate + Diphosphate (R05000, EC 2.5.1.39). Catalysed by 4-hydroxybenzoate polyprenyltransferase: ubiA (PA25_07680).
3. 4-Hydroxy-3-polyprenylbenzoate => 2-Polyprenylphenol. 2-Polyprenylphenol + CO2 <=> 4-Hydroxy-3-polyprenylbenzoate (R04985, EC 4.1.1.98). Catalysed by 4-hydroxy-3-polyprenylbenzoate decarboxylase: ubiD (PA25_00810); flavin prenyltransferase: ubiX (PA25_04970).
4. 2-Polyprenylphenol => 2-Polyprenyl-6-hydroxyphenol. 2-Polyprenylphenol + NADPH + H+ + Oxygen <=> 2-Polyprenyl-6-hydroxyphenol + NADP+ + H2O (R08768, EC 1.14.13.240). Catalysed by 2-polyprenylphenol 6-hydroxylase: visC (PA25_25660).
5. 2-Polyprenyl-6-hydroxyphenol => 2-Polyprenyl-6-methoxyphenol. 2-Polyprenyl-6-hydroxyphenol + S-Adenosyl-L-methionine <=> 2-Polyprenyl-6-methoxyphenol + S-Adenosyl-L-homocysteine (R08769, EC 2.1.1.222). Catalysed by 2-polyprenyl-6-hydroxyphenyl methylase / 3-demethylubiquinone-9 3-methyltransferase: ubiG (PA25_16990).
6. 2-Polyprenyl-6-methoxyphenol => 2-Methoxy-6-all-trans-polyprenyl-1,4-benzoquinol. 2-Polyprenyl-6-methoxyphenol + Oxygen <=> 2-Methoxy-6-all-trans-polyprenyl-1,4-benzoquinol + H2O (R12658, EC 1.14.13.-). Catalysed by 2-octaprenyl-6-methoxyphenol hydroxylase: PA25_25670.
7. 2-Methoxy-6-all-trans-polyprenyl-1,4-benzoquinol => 5-Methoxy-2-methyl-3-(all-trans-polyprenyl)benzene-1,4-diol. S-Adenosyl-L-methionine + 2-Methoxy-6-all-trans-polyprenyl-1,4-benzoquinol <=> S-Adenosyl-L-homocysteine + 5-Methoxy-2-methyl-3-(all-trans-polyprenyl)benzene-1,4-diol (R09737, EC 2.1.1.201). Catalysed by demethylmenaquinone methyltransferase / 2-methoxy-6-polyprenyl-1,4-benzoquinol methylase: ubiE (PA25_31460).
8. 5-Methoxy-2-methyl-3-(all-trans-polyprenyl)benzene-1,4-diol => 3-Demethylubiquinol. 5-Methoxy-2-methyl-3-(all-trans-polyprenyl)benzene-1,4-diol + Reduced acceptor + Oxygen <=> 3-Demethylubiquinol + Acceptor + H2O (R12067, EC 1.14.99.60). Catalysed by 3-demethoxyubiquinol 3-hydroxylase: ubiF (PA25_23840).
9. 3-Demethylubiquinol => Ubiquinol. S-Adenosyl-L-methionine + 3-Demethylubiquinol <=> S-Adenosyl-L-homocysteine + Ubiquinol (R12657, EC 2.1.1.64). Catalysed by 2-polyprenyl-6-hydroxyphenyl methylase / 3-demethylubiquinone-9 3-methyltransferase: ubiG.

Further reactions
1,4-Dihydroxy-2-naphthoyl-CoA => 1,4-Dihydroxy-2-naphthoate. 1,4-Dihydroxy-2-naphthoyl-CoA + H2O <=> 1,4-Dihydroxy-2-naphthoate + CoA (R07262, EC 3.1.2.28). Catalysed by 1,4-dihydroxy-2-naphthoyl-CoA hydrolase: PA25_01110.
Demethylmenaquinol => Menaquinol. Demethylmenaquinol + S-Adenosyl-L-methionine <=> Menaquinol + S-Adenosyl-L-homocysteine (R09736, EC 2.1.1.163). Catalysed by demethylmenaquinone methyltransferase / 2-methoxy-6-polyprenyl-1,4-benzoquinol methylase: ubiE.
Phylloquinone => Phylloquinol. Phylloquinone + NADH + H+ <=> Phylloquinol + NAD+ (R03816, EC 1.6.5.2). Catalysed by NAD(P)H dehydrogenase (quinone): nqO2 (PA25_37510); NAD(P)H dehydrogenase (quinone): PA25_11600, PA25_18220.
Links 2-Polyprenyl-3-methyl-6-methoxy-1,4-benzoquinone and 2-Polyprenyl-3-methyl-5-hydroxy-6-methoxy-1,4-benzoquinone. 2-Polyprenyl-3-methyl-6-methoxy-1,4-benzoquinone + Reduced acceptor + Oxygen <=> 2-Polyprenyl-3-methyl-5-hydroxy-6-methoxy-1,4-benzoquinone + Acceptor + H2O (R08775, EC 1.14.13.-). Catalysed by 3-demethoxyubiquinol 3-hydroxylase: ubiF.
Menaquinone => Menaquinol. Menaquinone + H+ + NADH <=> Menaquinol + NAD+ (R02964, EC 1.6.5.2). Catalysed by NAD(P)H dehydrogenase (quinone): nqO2; NAD(P)H dehydrogenase (quinone): PA25_11600, PA25_18220.
3-(4-Hydroxyphenyl)pyruvate => Homogentisate. 3-(4-Hydroxyphenyl)pyruvate + Oxygen <=> Homogentisate + CO2 (R02521, EC 1.13.11.27). Catalysed by 4-hydroxyphenylpyruvate dioxygenase: hppD (PA25_08270).
2-Polyprenyl-6-methoxyphenol + Oxygen <=> 2-Polyprenyl-6-methoxy-1,4-benzoquinone + H2O (R08773, EC 1.14.13.-). Catalysed by 2-octaprenyl-6-methoxyphenol hydroxylase: PA25_25670.
2-Polyprenyl-6-methoxy-1,4-benzoquinone + S-Adenosyl-L-methionine <=> 2-Polyprenyl-3-methyl-6-methoxy-1,4-benzoquinone + S-Adenosyl-L-homocysteine (R08774). Catalysed by demethylmenaquinone methyltransferase / 2-methoxy-6-polyprenyl-1,4-benzoquinol methylase: ubiE.

Modules complete in this genome
Ubiquinone biosynthesis, prokaryotes, chorismate (+ polyprenyl-PP) => ubiquinol (M00117)
